MetaCyc:pyrimidine ribonucleotides interconversion in Arabidopsis thaliana
Subsystem of Model Exported from COBRA Toolbox (emilpaulitz/PCM), a genome-scale metabolic model of Arabidopsis thaliana. It holds 4 reactions and 5 genes.

reaction | equation | compartment | EC | gene rule | PMID
R00158: ATP:UMP phosphotransferase | Adenosine 5-triphosphate + Uridine 5-phosphate <=> Adenosine 5-diphosphate + Uridine diphosphate | chloroplast | 2.7.4.14, 2.7.4.22 | AT3G18680 | -
R00512: ATP:CMP phosphotransferase | Adenosine 5-triphosphate + Cytidine 5-monophosphate <=> Adenosine 5-diphosphate + CDP | chloroplast | 2.7.4.14, 2.7.4.25 | A0A699GDF5 | -
R00570: ATP:CDP phosphotransferase | Adenosine 5-triphosphate + CDP => Adenosine 5-diphosphate + Cytidine triphosphate | chloroplast | 2.7.4.6 | GH714_023802 or lcl_JAAGAX010000005.1_prot_KAF2313454.1_2353 or lcl_JAAGAX010000014.1_prot_KAF2293220.1_352 | -
R00156: ATP:UDP phosphotransferase | Adenosine 5-triphosphate + Uridine diphosphate => Adenosine 5-diphosphate + Uridine triphosphate | chloroplast | 2.7.4.6 | GH714_023802 or lcl_JAAGAX010000005.1_prot_KAF2313454.1_2353 or lcl_JAAGAX010000014.1_prot_KAF2293220.1_352 | -